KBase model GCF_000023825.1: Glycerolipid metabolism
Organism: Pedobacter heparinus DSM 2366
3 reactions and 5 genes.
The model file names no subsystems; reactions are grouped by the subsystem or pathway that their identifiers have in BiGG, VMH, KEGG or MetaCyc, so a group may be only a fragment of its pathway.

- ATP + Glycerol <=> ADP + H+ + Glycerol-3-phosphate in the cytosol. ATP:glycerol 3-phosphotransferase (EC 2.7.1.30), encoded by PHEP_RS20875. KEGG R00847.
- NAD + Glycerol <=> NADH + H+ + D-Glyceraldehyde in the cytosol. Glycerol:NAD+ oxidoreductase (EC 1.1.1.-, 1.1.1.1, 1.1.1.21), encoded by PHEP_RS16690 and PHEP_RS02610. KEGG R01036.
- H2O + NAD + D-Glyceraldehyde => NADH + 2 H+ + Glycerate in the cytosol. D-Glyceraldehyde:NAD+ oxidoreductase (EC 1.2.1.3), encoded by PHEP_RS21285 and PHEP_RS06185. KEGG R01752.